One subsystem of KBase model GCF_000012245.1, a genome-scale metabolic model of Pseudomonas syringae pv. syringae B728a: 54 reactions and 93 genes.
The model file names no subsystems; reactions are grouped by the subsystem or pathway that their identifiers have in BiGG, VMH, KEGG or MetaCyc, so a group may be only a fragment of its pathway.

1. D-xylose transport via ABC system
   H2O [cytosol] + ATP [cytosol] + Xylose [extracellular space] -> ADP [cytosol] + Phosphate [cytosol] + H+ [cytosol] + Xylose [cytosol]
   Genes: Psyr_2884 and Psyr_2885 and Psyr_2886

2. D-glucosamine transport via PEP:Pyr PTS
   Phosphoenolpyruvate [cytosol] + GLUM [extracellular space] <-> Pyruvate [cytosol] + D-Glucosamine phosphate [cytosol]
   Genes: Psyr_0821

3. D-fructose transport via PEP:Pyr PTS
   Phosphoenolpyruvate [cytosol] + D-Fructose [extracellular space] <-> Pyruvate [cytosol] + D-fructose-1-phosphate [cytosol]
   Genes: Psyr_0821 and Psyr_0823

4. mannitol transport via PEP:Pyr PTS
   Phosphoenolpyruvate [cytosol] + D-Mannitol [extracellular space] <-> Pyruvate [cytosol] + D-mannitol-1-phosphate [cytosol]
   Genes: Psyr_0821

5. maltose transport via PEP:Pyr PTS
   Phosphoenolpyruvate [cytosol] + Maltose [extracellular space] <-> Pyruvate [cytosol] + maltose-6-phosphate [cytosol]
   Genes: Psyr_0763 or Psyr_0821

6. sucrose transport via PEP:Pyr PTS
   Phosphoenolpyruvate [cytosol] + Sucrose [extracellular space] <-> Pyruvate [cytosol] + 6-Phosphosucrose [cytosol]
   Genes: Psyr_0821

7. Galactitol transport via PEP:Pyr PTS
   Phosphoenolpyruvate [cytosol] + Dulcose [extracellular space] <-> Pyruvate [cytosol] + Galactitol 1-phosphate [cytosol]
   Genes: Psyr_0821

8. N-Acetyl-D-glucosamine transport via PEP:Pyr PTS
   Phosphoenolpyruvate [cytosol] + N-Acetyl-D-glucosamine [extracellular space] <-> Pyruvate [cytosol] + N-Acetyl-D-glucosamine 6-phosphate [cytosol]
   Genes: Psyr_0821

9. arbutin transport via PEP:Pyr PTS
   Phosphoenolpyruvate [cytosol] + Ursin [extracellular space] <-> Pyruvate [cytosol] + Arbutin-6P [cytosol]
   Genes: Psyr_0821

10. D-sorbitol transport via PEP:Pyr PTS
   Phosphoenolpyruvate [cytosol] + Sorbitol [extracellular space] <-> Pyruvate [cytosol] + Sorbitol 6-phosphate [cytosol]
   Genes: Psyr_0821

11. D-mannose transport via PEP:Pyr PTS
   Phosphoenolpyruvate [cytosol] + D-Mannose [extracellular space] <-> Pyruvate [cytosol] + D-mannose-6-phosphate [cytosol]
   Genes: Psyr_0821

12. D-glucose transport via PEP:Pyr PTS
   D-Glucose [extracellular space] + Phosphoenolpyruvate [cytosol] <-> Pyruvate [cytosol] + D-glucose-6-phosphate [cytosol]
   Genes: Psyr_0821

13. trehalose transport via PEP:Pyr PTS
   Phosphoenolpyruvate [cytosol] + TRHL [extracellular space] <-> Pyruvate [cytosol] + Trehalose 6-phosphate [cytosol]
   Genes: Psyr_0821

14. ATP phosphohydrolase (glycerol-3-phosphate-importing), EC 3.6.3.20, 7.6.2.j
   H2O [cytosol] + ATP [cytosol] + Glycerol-3-phosphate [extracellular space] -> ADP [cytosol] + Phosphate [cytosol] + H+ [cytosol] + Glycerol-3-phosphate [cytosol]
   Genes: (Psyr_1738 and Psyr_4505) or Psyr_4502 or (Psyr_4504 and Psyr_1740) or (Psyr_1739 and Psyr_4503 and Psyr_1742)

15. nonpolar-amino-acid-transporting ATPase, EC 3.6.3.22
   H2O [cytosol] + ATP [cytosol] + L-Leucine [extracellular space] -> ADP [cytosol] + Phosphate [cytosol] + H+ [cytosol] + L-Leucine [cytosol]
   Genes: (Psyr_3849 and Psyr_0601) or Psyr_0597 or (Psyr_3847 and Psyr_0599) or (Psyr_3848 and Psyr_0600) or (Psyr_3846 and Psyr_0598) or Psyr_3845

16. nonpolar-amino-acid-transporting ATPase, EC 3.6.3.22
   H2O [cytosol] + ATP [cytosol] + L-Methionine [extracellular space] -> ADP [cytosol] + Phosphate [cytosol] + L-Methionine [cytosol] + H+ [cytosol]
   Genes: Psyr_0283 and Psyr_0328 and Psyr_0351 and Psyr_0282 and Psyr_0349

17. succinate transport via proton symport (2 H)
   Succinate [extracellular space] + 2 H+ [extracellular space] <-> Succinate [cytosol] + 2 H+ [cytosol]
   Genes: Psyr_3707

18. ATP phosphohydrolase (polar-amino-acid-importing), EC 3.6.3.21
   H2O [cytosol] + ATP [cytosol] + L-Histidine [extracellular space] -> ADP [cytosol] + Phosphate [cytosol] + H+ [cytosol] + L-Histidine [cytosol]
   Genes: Psyr_3875 or (Psyr_4911 and Psyr_3878) or (Psyr_3569 and Psyr_3876)

19. ethanesulfonate transport via ABC system
   H2O [cytosol] + ATP [cytosol] + ethanesulfonate [extracellular space] -> ADP [cytosol] + Phosphate [cytosol] + H+ [cytosol] + ethanesulfonate [cytosol]
   Genes: Psyr_4874 and Psyr_4876 and Psyr_3597 and Psyr_3603 and Psyr_4875 and Psyr_3606 and Psyr_3598

20. ATP phosphohydrolase (taurine-importing), EC 3.6.3.36, 3.A.1.17.-
   H2O [cytosol] + ATP [cytosol] + Taurine [extracellular space] -> ADP [cytosol] + Phosphate [cytosol] + H+ [cytosol] + Taurine [cytosol]
   Genes: (Psyr_4874 and Psyr_4876 and Psyr_3597 and Psyr_3603 and Psyr_4875 and Psyr_3606 and Psyr_3598) or (Psyr_4824 and Psyr_2209 and Psyr_2516) or Psyr_0338 or Psyr_0340 or Psyr_0339

21. spermidine transport via ABC system, EC 3.6.3.31
   H2O [cytosol] + ATP [cytosol] + Spermidine [extracellular space] -> ADP [cytosol] + Phosphate [cytosol] + H+ [cytosol] + Spermidine [cytosol]
   Genes: Psyr_4615 and Psyr_4614 and Psyr_4862 and Psyr_4861 and Psyr_4863 and Psyr_4612 and Psyr_4613

22. D-methionine transport via ABC system, EC 7.4.2.j
   H2O [cytosol] + ATP [cytosol] + D-Methionine [extracellular space] -> ADP [cytosol] + Phosphate [cytosol] + H+ [cytosol] + D-Methionine [cytosol]
   Genes: Psyr_0283 and Psyr_0328 and Psyr_0351 and Psyr_0282 and Psyr_0349

23. ATP phosphohydrolase (polar-amino-acid-importing), EC 3.6.3.21
   H2O [cytosol] + ATP [cytosol] + L-Lysine [extracellular space] -> ADP [cytosol] + Phosphate [cytosol] + L-Lysine [cytosol] + H+ [cytosol]
   Genes: Psyr_3874

24. putrescine transport via ABC system, EC 3.6.3.31
   H2O [cytosol] + ATP [cytosol] + Putrescine [extracellular space] -> ADP [cytosol] + Phosphate [cytosol] + H+ [cytosol] + Putrescine [cytosol]
   Genes: Psyr_4615 and Psyr_4614 and Psyr_4862 and Psyr_4861 and Psyr_4863 and Psyr_4612 and Psyr_4613

25. D-glucuronate transport via proton symport, reversible, EC 2.A.1.14.-
   H+ [extracellular space] + Glucuronate [extracellular space] <-> H+ [cytosol] + Glucuronate [cytosol]
   Genes: Psyr_0325

26. L-arabinose transport via ABC system
   H2O [cytosol] + ATP [cytosol] + L-Arabinose [extracellular space] -> ADP [cytosol] + Phosphate [cytosol] + H+ [cytosol] + L-Arabinose [cytosol]
   Genes: Psyr_2371 or Psyr_2372 or Psyr_2373

27. ATP phosphohydrolase (disaccharide-importing), EC 3.6.3.18
   H2O [cytosol] + ATP [cytosol] + Amylotriose [extracellular space] -> ADP [cytosol] + Phosphate [cytosol] + H+ [cytosol] + Amylotriose [cytosol]
   Genes: Psyr_0763 or (Psyr_0760 and Psyr_0761 and Psyr_0762 and Psyr_0759)

28. D-galacturonate transport via proton symport, reversible, EC 2.A.1.14.-
   H+ [extracellular space] + D-Galacturonate [extracellular space] <-> H+ [cytosol] + D-Galacturonate [cytosol]
   Genes: Psyr_0325

29. D-galactose transport in via proton symport
   H+ [extracellular space] + Galactose [extracellular space] <-> H+ [cytosol] + Galactose [cytosol]
   Genes: Psyr_4488

30. Fumarate transport via proton symport (2 H)
   2 H+ [extracellular space] + Fumarate [extracellular space] <-> 2 H+ [cytosol] + Fumarate [cytosol]
   Genes: Psyr_3707

31. ATP phosphohydrolase (polar-amino-acid-importing), EC 3.6.3.21
   H2O [cytosol] + ATP [cytosol] + L-Aspartate [extracellular space] -> ADP [cytosol] + Phosphate [cytosol] + L-Aspartate [cytosol] + H+ [cytosol]
   Genes: Psyr_3910 and Psyr_3908 and Psyr_3911 and Psyr_2170 and Psyr_3909

32. Aspartate transport via proton symport (2 H)
   L-Aspartate [extracellular space] + 2 H+ [extracellular space] <-> L-Aspartate [cytosol] + 2 H+ [cytosol]
   Genes: Psyr_3707

33. Maltose-ABC transport, EC 3.6.3.18, 3.6.3.19, 3.A.1.1.-
   H2O [cytosol] + ATP [cytosol] + Maltose [extracellular space] -> ADP [cytosol] + Phosphate [cytosol] + H+ [cytosol] + Maltose [cytosol]
   Genes: Psyr_0763 or Psyr_0759 or (Psyr_0760 and Psyr_0761 and Psyr_0762)

34. acetoacetate transport via proton symport
   H+ [extracellular space] + Acetoacetate [extracellular space] <-> H+ [cytosol] + Acetoacetate [cytosol]
   Genes: Psyr_3239

35. Butyrate transport via proton symport, reversible
   H+ [extracellular space] + Butyrate [extracellular space] <-> H+ [cytosol] + Butyrate [cytosol]
   Genes: Psyr_3239

36. ATP phosphohydrolase (polar-amino-acid-importing), EC 3.6.3.21
   H2O [cytosol] + ATP [cytosol] + L-Glutamate [extracellular space] -> ADP [cytosol] + Phosphate [cytosol] + L-Glutamate [cytosol] + H+ [cytosol]
   Genes: Psyr_3910 and Psyr_3908 and Psyr_3911 and Psyr_2170 and Psyr_3909

37. Isethionate transport via ABC system
   H2O [cytosol] + ATP [cytosol] + Isethionate [extracellular space] -> ADP [cytosol] + Phosphate [cytosol] + H+ [cytosol] + Isethionate [cytosol]
   Genes: Psyr_4874 and Psyr_4876 and Psyr_3597 and Psyr_3603 and Psyr_4875 and Psyr_3606 and Psyr_3598

38. butanesulfonate transport via ABC system
   H2O [cytosol] + ATP [cytosol] + butanesulfonate [extracellular space] -> ADP [cytosol] + Phosphate [cytosol] + H+ [cytosol] + butanesulfonate [cytosol]
   Genes: Psyr_4874 and Psyr_4876 and Psyr_3597 and Psyr_3603 and Psyr_4875 and Psyr_3606 and Psyr_3598

39. Glycine betaine transport via ABC system, EC 3.A.1.12.-
   H2O [cytosol] + ATP [cytosol] + BET [extracellular space] -> ADP [cytosol] + Phosphate [cytosol] + H+ [cytosol] + BET [cytosol]
   Genes: (Psyr_4831 and Psyr_4249) or Psyr_0028

40. D-galactarte transport via proton symport, reversible, EC 2.A.3.1.-
   H+ [extracellular space] + D-Mucic acid [extracellular space] <-> H+ [cytosol] + D-Mucic acid [cytosol]
   Genes: Psyr_4226

41. Malate transport via proton symport (2 H)
   2 H+ [extracellular space] + L-Malate [extracellular space] <-> 2 H+ [cytosol] + L-Malate [cytosol]
   Genes: Psyr_3707

42. formate transport in via proton symport
   Formate [extracellular space] + H+ [extracellular space] <-> Formate [cytosol] + H+ [cytosol]
   Genes: Psyr_4660

43. nonpolar-amino-acid-transporting ATPase, EC 3.6.3.22
   H2O [cytosol] + ATP [cytosol] + L-Proline [extracellular space] -> ADP [cytosol] + Phosphate [cytosol] + H+ [cytosol] + L-Proline [cytosol]
   Genes: (Psyr_4831 and Psyr_4249) or Psyr_0028

44. manganese transport in via proton symport, EC 2.A.55.-.-
   Mn2+ [extracellular space] + H+ [extracellular space] -> Mn2+ [cytosol] + H+ [cytosol]
   Genes: Psyr_2305

45. ATP phosphohydrolase (polar-amino-acid-importing), EC 3.6.3.21, 3.A.1.3.-
   H2O [cytosol] + ATP [cytosol] + L-Arginine [extracellular space] -> ADP [cytosol] + Phosphate [cytosol] + L-Arginine [cytosol] + H+ [cytosol]
   Genes: Psyr_4913

46. arginine/ornithine antiporter
   L-Arginine [extracellular space] + Ornithine [cytosol] <-> L-Arginine [cytosol] + Ornithine [extracellular space]
   Genes: Psyr_2683

47. ornithine transport via ABC system, EC 3.6.3.21
   H2O [cytosol] + ATP [cytosol] + Ornithine [extracellular space] -> ADP [cytosol] + Phosphate [cytosol] + Ornithine [cytosol] + H+ [cytosol]
   Genes: Psyr_3874

48. monosaccharide-transporting ATPase, EC 3.6.3.17
   H2O [cytosol] + ATP [cytosol] + D-Ribose [extracellular space] -> ADP [cytosol] + Phosphate [cytosol] + H+ [cytosol] + D-Ribose [cytosol]
   Genes: Psyr_2156 and Psyr_1003 and Psyr_2153 and Psyr_2152 and Psyr_2151 and Psyr_1167 and Psyr_1168 and Psyr_2876 and Psyr_0774

49. sulfoacetate transport via ABC system
   H2O [cytosol] + ATP [cytosol] + Sulfoacetate [extracellular space] -> ADP [cytosol] + Phosphate [cytosol] + H+ [cytosol] + Sulfoacetate [cytosol]
   Genes: Psyr_4874 and Psyr_4876 and Psyr_3597 and Psyr_3603 and Psyr_4875 and Psyr_3606 and Psyr_3598

50. maltohexaose transport via ABC system
   H2O [cytosol] + ATP [cytosol] + Maltohexaose [extracellular space] -> ADP [cytosol] + Phosphate [cytosol] + H+ [cytosol] + Maltohexaose [cytosol]
   Genes: Psyr_0763 or Psyr_0761 or Psyr_0760 or Psyr_0759 or Psyr_0762

51. nonpolar-amino-acid-transporting ATPase, EC 3.6.3.22
   H2O [cytosol] + ATP [cytosol] + L-Isoleucine [extracellular space] -> ADP [cytosol] + Phosphate [cytosol] + H+ [cytosol] + L-Isoleucine [cytosol]
   Genes: (Psyr_0601 and Psyr_3849) or Psyr_0597 or (Psyr_3847 and Psyr_0599) or (Psyr_3848 and Psyr_0600) or (Psyr_3846 and Psyr_0598)

52. methanesulfonate transport via ABC system
   H2O [cytosol] + ATP [cytosol] + methanesulfonate [extracellular space] -> ADP [cytosol] + Phosphate [cytosol] + H+ [cytosol] + methanesulfonate [cytosol]
   Genes: Psyr_4874 and Psyr_4876 and Psyr_3597 and Psyr_3603 and Psyr_4875 and Psyr_3606 and Psyr_3598

53. ATP phosphohydrolase (polar-amino-acid-importing), EC 3.6.3.21, 7.4.2.1
   H2O [cytosol] + ATP [cytosol] + L-Glutamine [extracellular space] -> ADP [cytosol] + Phosphate [cytosol] + L-Glutamine [cytosol] + H+ [cytosol]
   Genes: Psyr_2506 and Psyr_2503 and Psyr_2504 and Psyr_0295 and Psyr_2890

54. nonpolar-amino-acid-transporting ATPase, EC 3.6.3.22
   H2O [cytosol] + ATP [cytosol] + L-Valine [extracellular space] -> ADP [cytosol] + Phosphate [cytosol] + H+ [cytosol] + L-Valine [cytosol]
   Genes: (Psyr_3849 and Psyr_0601) or Psyr_0597 or (Psyr_3847 and Psyr_0599) or (Psyr_3848 and Psyr_0600) or (Psyr_3846 and Psyr_0598)

Genes: Psyr_3874, Psyr_2884, Psyr_2885, Psyr_2886, Psyr_0821, Psyr_0823, Psyr_1738, Psyr_4505, Psyr_4502, Psyr_4504, Psyr_1740, Psyr_1739, Psyr_4503, Psyr_1742, Psyr_3849, Psyr_0601, Psyr_0597, Psyr_3847, Psyr_0599, Psyr_3848, Psyr_0600, Psyr_3846, Psyr_0598, Psyr_3845, Psyr_2683, Psyr_0763, Psyr_0283, Psyr_0328, Psyr_0351, Psyr_0282, Psyr_0349, Psyr_3707, Psyr_3875, Psyr_4911, Psyr_3878, Psyr_3569, Psyr_3876, Psyr_4874, Psyr_4876, Psyr_3597, Psyr_3603, Psyr_4875, Psyr_3606, Psyr_3598, Psyr_4824, Psyr_2209, Psyr_2516, Psyr_0338, Psyr_0340, Psyr_0339, Psyr_4615, Psyr_4614, Psyr_4862, Psyr_4861, Psyr_4863, Psyr_4612, Psyr_4613, Psyr_0325, Psyr_2371, Psyr_2372, Psyr_2373, Psyr_0760, Psyr_0761, Psyr_0762, Psyr_0759, Psyr_4488, Psyr_3910, Psyr_3908, Psyr_3911, Psyr_2170, Psyr_3909, Psyr_3239, Psyr_4831, Psyr_4249, Psyr_0028, Psyr_4226, Psyr_4660, Psyr_2305, Psyr_4913, Psyr_2156, Psyr_1003, Psyr_2153, Psyr_2152, Psyr_2151, Psyr_1167, Psyr_1168, Psyr_2876, Psyr_0774, Psyr_2506, Psyr_2503, Psyr_2504, Psyr_0295, Psyr_2890

Subsystem: Transport, Inner Membrane